One subsystem of SRR9205802.asm1 (Gibbons-Lab/2021_microbiome_course_data), a genome-scale metabolic model of an organism or community that the file does not name: 19 reactions and 5 genes.
The model file names no subsystems; reactions are grouped by the subsystem or pathway that their identifiers have in BiGG, VMH, KEGG or MetaCyc, so a group may be only a fragment of its pathway.

1. DATP:uridine 5'-phosphotransferase, EC 2.7.1.48
   DATP + Uridine => DADP + H+ + UMP  (cytosol)
   Genes: k141_55_271

2. DCMP deaminase, EC 3.5.4.12
   DCMP + H2O + H+ => DUMP + Ammonium  (cytosol)
   Genes: k141_68_27

3. DCTP:uridine 5'-phosphotransferase, EC 2.7.1.48
   DCTP + Uridine => DCDP + H+ + UMP  (cytosol)
   Genes: k141_55_271

4. DGTP:uridine 5'-phosphotransferase, EC 2.7.1.48
   DGTP + Uridine => DGDP + H+ + UMP  (cytosol)
   Genes: k141_55_271

5. Dihydropyrimidinase, EC 3.5.2.2
   5,6-dihydrouracil + H2O => N-Carbamoyl-beta-alanine + H+  (cytosol)
   Genes: k141_3_45

6. Beta-ureidopropionase, EC 3.5.1.6
   N-Carbamoyl-beta-alanine + H2O + 2 H+ => Beta-Alanine + CO2 + Ammonium  (cytosol)

7. DTTP:uridine 5'-phosphotransferase, EC 2.7.1.48
   DTTP + Uridine => DTDP + H+ + UMP  (cytosol)
   Genes: k141_55_271

8. DUTP:uridine 5'-phosphotransferase, EC 2.7.1.48
   DUTP + Uridine => DUDP + H+ + UMP  (cytosol)
   Genes: k141_55_271

9. DUTP:cytidine 5'-phosphotransferase, EC 2.7.1.48
   Cytidine + DUTP <=> CMP + DUDP + H+  (cytosol)
   Genes: k141_55_271

10. Pyrimidine-nucleoside phosphorylase (cytosine), EC 2.4.2.2
   Cytosine + Alpha-D-Ribose 1-phosphate <=> Cytidine + Phosphate  (cytosol)

11. DATP:cytidine 5'-phosphotransferase, EC 2.7.1.48
   Cytidine + DATP => CMP + DADP + H+  (cytosol)
   Genes: k141_55_271

12. DCTP:cytidine 5'-phosphotransferase, EC 2.7.1.48
   Cytidine + DCTP => CMP + DCDP + H+  (cytosol)
   Genes: k141_55_271

13. DGTP:cytidine 5'-phosphotransferase, EC 2.7.1.48
   Cytidine + DGTP => CMP + DGDP + H+  (cytosol)
   Genes: k141_55_271

14. DTTP:cytidine 5'-phosphotransferase, EC 2.7.1.48
   Cytidine + DTTP => CMP + DTDP + H+  (cytosol)
   Genes: k141_55_271

15. ITP:cytidine 5'-phosphotransferase, EC 2.7.1.48
   Cytidine + ITP => CMP + H+ + IDP  (cytosol)
   Genes: k141_55_271 or k141_57_32

16. Pyruvate kinase(5), EC 2.7.1.40
   H+ + IDP + Phosphoenolpyruvate => ITP + Pyruvate  (cytosol)
   Genes: k141_8_57

17. Uridine kinase (ITP:Uridine), EC 2.7.1.48
   ITP + Uridine => H+ + IDP + UMP  (cytosol)
   Genes: k141_55_271 or k141_57_32

18. UTP:cytidine 5'-phosphotransferase, EC 2.7.1.48
   Cytidine + UTP => CMP + H+ + UDP  (cytosol)
   Genes: k141_55_271

19. UTP:uridine 5'-phosphotransferase, EC 2.7.1.48
   Uridine + UTP => H+ + UDP + UMP  (cytosol)
   Genes: k141_55_271

Subsystem: Pyrimidine metabolism